One subsystem of AGORA2 Salmonella enterica subsp enterica serovar Enteritidis str CDC 2010K 1559, a genome-scale metabolic model of Salmonella enterica subsp enterica serovar Enteritidis str CDC 2010K 1559, version 2.01: 28 reactions and 30 genes.

reaction | equation | compartment | EC | gene rule | PMID
5-dehydro-D-gluconate reductase | 5-Dehydro-D-gluconate + proton + Nicotinamide adenine dinucleotide phosphate - reduced <-> D-gluconate + Nicotinamide adenine dinucleotide phosphate | cytosol | 1.1.1.69 | SEEE1559_RS35300 or SEEE1559_RS37940 | -
gluconokinase | ATP + D-gluconate -> 6-Phospho-D-gluconate + ADP + proton | cytosol | 2.7.1.12 | SEEE1559_RS29985 or SEEE1559_RS37930 | -
6-phosphogluconate dehydratase | 6-Phospho-D-gluconate -> 2-Dehydro-3-deoxy-D-gluconate 6-phosphate + Water | cytosol | 4.2.1.12 | 886718.3.3596_2.peg | -
2-dehydro-3-deoxy-phosphogluconate aldolase | 2-Dehydro-3-deoxy-D-gluconate 6-phosphate -> Glyceraldehyde 3-phosphate + Pyruvate | cytosol | 4.1.2.14 | - | -
Transaldolase | Glyceraldehyde 3-phosphate + Sedoheptulose 7-phosphate <-> D-Erythrose 4-phosphate + D-Fructose 6-phosphate | cytosol | 2.2.1.2 | 886718.3.339_41.peg or 886718.3.40_41.peg | -
Sedoheptulose 1,7-bisphosphate D-glyceraldehyde-3-phosphate-lyase | Sedoheptulose 1,7-bisphosphate <-> Dihydroxyacetone phosphate + D-Erythrose 4-phosphate | cytosol | 4.1.2.13 | SEEE1559_RS36695 or SEEE1559_RS26500 | -
Transketolase | D-Erythrose 4-phosphate + D-xylulose 5-phosphate(2-) <-> D-Fructose 6-phosphate + Glyceraldehyde 3-phosphate | cytosol | 2.2.1.1 | 886718.3.1659_42.peg or 886718.3.265_44.peg or 886718.3.266_43.peg or 886718.3.39_42.peg | -
Transketolase | alpha-D-Ribose 5-phosphate + D-xylulose 5-phosphate(2-) <-> Glyceraldehyde 3-phosphate + Sedoheptulose 7-phosphate | cytosol | 2.2.1.1 | 886718.3.1659_42.peg or 886718.3.265_44.peg or 886718.3.266_43.peg or 886718.3.39_42.peg | -
ATPSedoheptulose 7-phosphate 1-phosphotransferase | ATP + Sedoheptulose 7-phosphate -> ADP + proton + Sedoheptulose 1,7-bisphosphate | cytosol | 2.7.1.11 | SEEE1559_RS32485 | -
Phosphogluconate Dehydrogenase | 6-Phospho-D-gluconate + Nicotinamide adenine dinucleotide phosphate -> Carbon dioxide + Nicotinamide adenine dinucleotide phosphate - reduced + D-ribulose 5-phosphate(2-) | cytosol | 1.1.1.351, 1.1.1.44 | 886718.3.3124_18.peg | -
Ribulose 5-Phosphate 3-Epimerase | D-ribulose 5-phosphate(2-) <-> D-xylulose 5-phosphate(2-) | cytosol | 5.1.3.1 | SEEE1559_RS32405 or SEEE1559_RS29700 | -
Ribose-5-Phosphate Isomerase | alpha-D-Ribose 5-phosphate <-> D-ribulose 5-phosphate(2-) | cytosol | 5.3.1.6 | SEEE1559_RS36720 | -
Deoxyribokinase | ATP + 2-deoxy-D-ribose -> 2-deoxy-D-ribose 5-phosphate(2-) + ADP + proton | cytosol | 2.7.1.15 | SEEE1559_RS27270 or SEEE1559_RS28615 | -
Deoxyribose-Phosphate Aldolase | 2-deoxy-D-ribose 5-phosphate(2-) -> Acetaldehyde + Glyceraldehyde 3-phosphate | cytosol | 4.1.2.4 | - | -
2-Deoxy-D-Ribose 1-Phosphate 1, 5-Phosphomutase Ec:5.4.2.7 | 2-Deoxy-D-ribose 1-phosphate <-> 2-deoxy-D-ribose 5-phosphate(2-) | cytosol | 5.4.2.7 | SEEE1559_RS25850 | -
glucose 6-phosphate dehydrogenase | D-Glucose 6-phosphate + Nicotinamide adenine dinucleotide phosphate -> 6-phospho-D-glucono-1,5-lactone + proton + Nicotinamide adenine dinucleotide phosphate - reduced | cytosol | - | SEEE1559_RS41140 | -
6-Phosphogluconolactonase | 6-phospho-D-glucono-1,5-lactone + Water -> 6-Phospho-D-gluconate + proton | cytosol | 3.1.1.31 | 886718.3.645_32.peg | -
Glucose dehydrogenase (ubiquinone-8 as acceptor), periplasmatic | D-glucose [periplasm] + Water [periplasm] + Ubiquinone-8 [cytosol] -> D-gluconate [periplasm] + proton [periplasm] + Ubiquinol-8 [cytosol] | several | - | - | -
beta-D-Glucose:quinone 1-oxoreductase (menaquinone) | beta D-glucose + Menaquinone 8 <-> Gluconolactone + Menaquinol 8 | cytosol | - | 886718.3.1059_17.peg or 886718.3.732_17.peg | -
beta-D-Glucose:quinone 1-oxoreductase (ubiquinone), irreversible | beta D-glucose + Ubiquinone-8 -> Gluconolactone + Ubiquinol-8 | cytosol | - | 886718.3.1059_17.peg or 886718.3.732_17.peg | -
L-idonate 5-dehydrogenase | 5-Dehydro-D-gluconate + proton + Nicotinamide adenine dinucleotide - reduced <-> L-Idonate + Nicotinamide adenine dinucleotide | cytosol | 1.1.1.264 | SEEE1559_RS37935 or SEEE1559_RS35290 | -
L-indonate 5-dehydrogenase (NADP) | 5-Dehydro-D-gluconate + proton + Nicotinamide adenine dinucleotide phosphate - reduced -> L-Idonate + Nicotinamide adenine dinucleotide phosphate | cytosol | 1.1.1.264 | SEEE1559_RS37935 or SEEE1559_RS35290 | -
Phosphopentomutase | alpha-D-Ribose 1-phosphate <-> alpha-D-Ribose 5-phosphate | cytosol | 5.4.2.-, 5.4.2.2, 5.4.2.7 | SEEE1559_RS25850 | -
Phosphoribosylpyrophosphate Synthetase | ATP + alpha-D-Ribose 5-phosphate <-> AMP + proton + 5-Phospho-alpha-D-ribose 1-diphosphate | cytosol | 2.7.6.1 | SEEE1559_RS40515 | -
Ribokinase | ATP + D-ribose -> ADP + proton + alpha-D-Ribose 5-phosphate | cytosol | 2.7.1.15 | SEEE1559_RS27270 or SEEE1559_RS28615 | -
D-Ribulokinase | ATP + D-ribulose -> ADP + proton + D-ribulose 5-phosphate(2-) | cytosol | 2.7.1.47 | SEEE1559_RS28925 | -
L-ribulokinase (L-ribulose) | ATP + L-Ribulose -> ADP + proton + L-Ribulose 5-phosphate | cytosol | 2.7.1.16 | SEEE1559_RS28925 | -
Xylulokinase | ATP + D-xylulose -> ADP + proton + D-xylulose 5-phosphate(2-) | cytosol | 2.7.1.17 | SEEE1559_RS30580 | -

Genes: SEEE1559_RS35300, SEEE1559_RS37940, SEEE1559_RS27270, SEEE1559_RS28615, 886718.3.3596_2.peg, SEEE1559_RS36695, SEEE1559_RS26500, SEEE1559_RS41140, 886718.3.3124_18.peg, SEEE1559_RS29985, SEEE1559_RS37930, 886718.3.1059_17.peg, 886718.3.732_17.peg, SEEE1559_RS37935, SEEE1559_RS35290, SEEE1559_RS32485, 886718.3.645_32.peg, SEEE1559_RS25850, SEEE1559_RS40515, SEEE1559_RS28925, SEEE1559_RS32405, SEEE1559_RS29700, SEEE1559_RS36720, 886718.3.339_41.peg, 886718.3.40_41.peg, 886718.3.1659_42.peg, 886718.3.265_44.peg, 886718.3.266_43.peg, 886718.3.39_42.peg, SEEE1559_RS30580

Subsystem: Pentose phosphate pathway